# Biosynthesis of secondary metabolites - Nocardioides lacus
KEGG pathway nlb01110
Organism: Nocardioides lacus (Prokaryotes > Bacteria > Actinomycetota > Nocardioides)
Projected from a reference pathway through KEGG orthologs, so not all of it need apply to this organism.
Only part of this genome's gene assignments is listed here.
Class: Pathway map

## Valine/isoleucine biosynthesis, pyruvate => valine / 2-oxobutanoate => isoleucine (module M00019, complete in this genome)
Step 1: Pyruvate <=> (S)-2-Acetolactate. (S)-2-Acetolactate + CO2 <=> 2 Pyruvate (R00226, EC 2.2.1.6). Catalysed by acetolactate synthase I/III small subunit: ilvN (P5P86_07250).
Step 2: (S)-2-Acetolactate <=> 3-Hydroxy-3-methyl-2-oxobutanoic acid (R05071, EC 1.1.1.86). Catalysed by ketol-acid reductoisomerase: ilvC (P5P86_07255).
Step 3: 3-Hydroxy-3-methyl-2-oxobutanoic acid <=> (R)-2,3-Dihydroxy-3-methylbutanoate. (R)-2,3-Dihydroxy-3-methylbutanoate + NADP+ <=> 3-Hydroxy-3-methyl-2-oxobutanoic acid + NADPH + H+ (R04440, EC 1.1.1.86). Catalysed by ketol-acid reductoisomerase: ilvC.
  Alternative to steps 2-3: (S)-2-Acetolactate => (R)-2,3-Dihydroxy-3-methylbutanoate. (R)-2,3-Dihydroxy-3-methylbutanoate + NADP+ <=> (S)-2-Acetolactate + NADPH + H+ (R04439, EC 1.1.1.86). Catalysed by ketol-acid reductoisomerase: ilvC.
Step 4: (R)-2,3-Dihydroxy-3-methylbutanoate <=> 3-Methyl-2-oxobutanoic acid. (R)-2,3-Dihydroxy-3-methylbutanoate <=> 3-Methyl-2-oxobutanoic acid + H2O (R04441, EC 4.2.1.9). Catalysed by dihydroxy-acid dehydratase: ilvD (P5P86_07215).
Step 5: 3-Methyl-2-oxobutanoic acid <=> L-Valine. Reaction R01214.
Step 6: New starting compound: 2-Oxobutanoate <=> (S)-2-Aceto-2-hydroxybutanoate. Pyruvate + 2-Oxobutanoate <=> (S)-2-Aceto-2-hydroxybutanoate + CO2 (R08648, EC 2.2.1.6). Catalysed by acetolactate synthase I/III small subunit: ilvN.
Step 7: (S)-2-Aceto-2-hydroxybutanoate <=> (R)-3-Hydroxy-3-methyl-2-oxopentanoate (R05069, EC 1.1.1.86). Catalysed by ketol-acid reductoisomerase: ilvC.
Step 8: (R)-3-Hydroxy-3-methyl-2-oxopentanoate <=> (R)-2,3-Dihydroxy-3-methylpentanoate. (R)-2,3-Dihydroxy-3-methylpentanoate + NADP+ <=> (R)-3-Hydroxy-3-methyl-2-oxopentanoate + NADPH + H+ (R05068, EC 1.1.1.86). Catalysed by ketol-acid reductoisomerase: ilvC.
Step 9: (R)-2,3-Dihydroxy-3-methylpentanoate <=> (S)-3-Methyl-2-oxopentanoic acid. (R)-2,3-Dihydroxy-3-methylpentanoate <=> (S)-3-Methyl-2-oxopentanoic acid + H2O (R05070, EC 4.2.1.9). Catalysed by dihydroxy-acid dehydratase: ilvD.
Step 10: (S)-3-Methyl-2-oxopentanoic acid <=> L-Isoleucine. Reaction R02199.

## Histidine biosynthesis, PRPP => histidine (module M00026, complete in this genome)
Step 1: 5-Phospho-alpha-D-ribose 1-diphosphate <=> 1-(5-Phospho-D-ribosyl)-ATP. 1-(5-Phospho-D-ribosyl)-ATP + Diphosphate <=> ATP + 5-Phospho-alpha-D-ribose 1-diphosphate (R01071, EC 2.4.2.17). Catalysed by ATP phosphoribosyltransferase: hisG (P5P86_10965).
Step 2: 1-(5-Phospho-D-ribosyl)-ATP <=> Phosphoribosyl-AMP. Reaction R04035.
Step 3: Phosphoribosyl-AMP <=> 5-(5-Phospho-D-ribosylaminoformimino)-1-(5-phosphoribosyl)-imidazole-4-carboxamide. Phosphoribosyl-AMP + H2O <=> 5-(5-Phospho-D-ribosylaminoformimino)-1-(5-phosphoribosyl)-imidazole-4-carboxamide (R04037, EC 3.5.4.19). Catalysed by phosphoribosyl-AMP cyclohydrolase: hisI (P5P86_08680).
Step 4: 5-(5-Phospho-D-ribosylaminoformimino)-1-(5-phosphoribosyl)-imidazole-4-carboxamide <=> N-(5'-Phospho-D-1'-ribulosylformimino)-5-amino-1-(5''-phospho-D-ribosyl)-4-imidazolecarboxamide. Reaction R04640.
Step 5: N-(5'-Phospho-D-1'-ribulosylformimino)-5-amino-1-(5''-phospho-D-ribosyl)-4-imidazolecarboxamide <=> D-erythro-1-(Imidazol-4-yl)glycerol 3-phosphate. N-(5'-Phospho-D-1'-ribulosylformimino)-5-amino-1-(5''-phospho-D-ribosyl)-4-imidazolecarboxamide + L-Glutamine <=> D-erythro-1-(Imidazol-4-yl)glycerol 3-phosphate + 1-(5'-Phosphoribosyl)-5-amino-4-imidazolecarboxamide + L-Glutamate (R04558, EC 4.3.2.10). Catalysed by imidazole glycerol-phosphate synthase subunit HisF: hisF (P5P86_08635); imidazole glycerol-phosphate synthase subunit HisH: hisH (P5P86_08620).
Step 6: D-erythro-1-(Imidazol-4-yl)glycerol 3-phosphate <=> 3-(Imidazol-4-yl)-2-oxopropyl phosphate. Reaction R03457.
Step 7: 3-(Imidazol-4-yl)-2-oxopropyl phosphate <=> L-Histidinol phosphate. Reaction R03243.
Step 8: L-Histidinol phosphate <=> L-Histidinol. Reaction R03013.
Step 9: L-Histidinol <=> L-Histidinal. L-Histidinol + NAD+ <=> L-Histidinal + NADH + H+ (R03012, EC 1.1.1.23). Catalysed by histidinol dehydrogenase: hisD (P5P86_08605).
Step 10: L-Histidinal <=> L-Histidine. L-Histidinal + H2O + NAD+ <=> L-Histidine + NADH + H+ (R01163, EC 1.1.1.23). Catalysed by histidinol dehydrogenase: hisD.

## Leucine biosynthesis, 2-oxoisovalerate => 2-oxoisocaproate (module M00432, complete in this genome)
Step 1: 3-Methyl-2-oxobutanoic acid + Acetyl-CoA <=> alpha-Isopropylmalate. Reaction R01213.
Step 2: alpha-Isopropylmalate <=> (2R,3S)-3-Isopropylmalate. alpha-Isopropylmalate <=> 2-Isopropylmaleate + H2O (R03968, EC 4.2.1.33). Catalysed by 3-isopropylmalate/(R)-2-methylmalate dehydratase large subunit: leuC (P5P86_07455); 3-isopropylmalate/(R)-2-methylmalate dehydratase small subunit: leuD (P5P86_07460). Then: (2R,3S)-3-Isopropylmalate <=> 2-Isopropylmaleate + H2O (R04001, EC 4.2.1.33). Catalysed by 3-isopropylmalate/(R)-2-methylmalate dehydratase large subunit: leuC; 3-isopropylmalate/(R)-2-methylmalate dehydratase small subunit: leuD.
Step 3: (2R,3S)-3-Isopropylmalate => 4-Methyl-2-oxopentanoate. Reaction R04426 then R01652.

## Siroheme biosynthesis, glutamyl-tRNA => siroheme (module M00846, partly present)
Step 1: L-Glutamyl-tRNA(Glu) <=> (S)-4-Amino-5-oxopentanoate. Reaction R04109.
Step 2: (S)-4-Amino-5-oxopentanoate <=> 5-Aminolevulinate. Reaction R02272.
Step 3: 5-Aminolevulinate <=> Porphobilinogen. 2 5-Aminolevulinate <=> Porphobilinogen + 2 H2O (R00036, EC 4.2.1.24). Catalysed by porphobilinogen synthase: hemB (P5P86_03630).
Step 4: Porphobilinogen <=> Hydroxymethylbilane. 4 Porphobilinogen + H2O <=> Hydroxymethylbilane + 4 Ammonia (R00084, EC 2.5.1.61). Catalysed by hydroxymethylbilane synthase: hemC (P5P86_03620).
Step 5: Hydroxymethylbilane <=> Uroporphyrinogen III. Reaction R03165.
Step 6: Uroporphyrinogen III <=> Precorrin 2. 2 S-Adenosyl-L-methionine + Uroporphyrinogen III <=> 2 S-Adenosyl-L-homocysteine + Precorrin 2 (R03194, EC 2.1.1.107). Catalysed by uroporphyrin-III C-methyltransferase / precorrin-2 dehydrogenase / sirohydrochlorin ferrochelatase: cobA (P5P86_12805).
Step 7: Precorrin 2 <=> Sirohydrochlorin. Precorrin 2 + NAD+ <=> Sirohydrochlorin + NADH + H+ (R03947, EC 1.3.1.76). Catalysed by uroporphyrin-III C-methyltransferase / precorrin-2 dehydrogenase / sirohydrochlorin ferrochelatase: cobA.
Step 8: Sirohydrochlorin <=> Siroheme. Siroheme + 2 H+ <=> Fe2+ + Sirohydrochlorin (R02864, EC 4.99.1.4). Catalysed by uroporphyrin-III C-methyltransferase / precorrin-2 dehydrogenase / sirohydrochlorin ferrochelatase: cobA.

## Ornithine-ammonia cycle (module M00978, partly present)
Step 1: Ammonia <=> L-Glutamine. Reaction R00253.
Step 2: L-Glutamine <=> Carbamoyl phosphate. 2 ATP + L-Glutamine + HCO3- + H2O <=> 2 ADP + Orthophosphate + L-Glutamate + Carbamoyl phosphate (R00575, EC 6.3.5.5). Catalysed by carbamoyl-phosphate synthase large subunit: carB (P5P86_10805); carbamoyl-phosphate synthase small subunit: carA (P5P86_10800).
Step 3: Carbamoyl phosphate <=> L-Citrulline. Carbamoyl phosphate + L-Ornithine <=> Orthophosphate + L-Citrulline (R01398, EC 2.1.3.3). Catalysed by ornithine carbamoyltransferase: argF (P5P86_11075).
Step 4: L-Citrulline <=> N-(L-Arginino)succinate. ATP + L-Citrulline + L-Aspartate <=> AMP + Diphosphate + N-(L-Arginino)succinate (R01954, EC 6.3.4.5). Catalysed by argininosuccinate synthase: argG (P5P86_11085).
Step 5: N-(L-Arginino)succinate <=> L-Arginine. N-(L-Arginino)succinate <=> Fumarate + L-Arginine (R01086, EC 4.3.2.1). Catalysed by argininosuccinate lyase: argH (P5P86_11090).
Step 6: L-Arginine <=> CO2 + Ammonia. Reaction R13308.

## C10-C20 isoprenoid biosynthesis, bacteria (module M00364, partly present)
Step 1: Dimethylallyl diphosphate + Isopentenyl diphosphate <=> Geranyl diphosphate. Dimethylallyl diphosphate + Isopentenyl diphosphate <=> Diphosphate + Geranyl diphosphate (R01658, EC 2.5.1.1). Catalysed by geranylgeranyl diphosphate synthase, type I: P5P86_08430.
Step 2: Geranyl diphosphate + Isopentenyl diphosphate <=> trans,trans-Farnesyl diphosphate. Geranyl diphosphate + Isopentenyl diphosphate <=> Diphosphate + trans,trans-Farnesyl diphosphate (R02003, EC 2.5.1.10). Catalysed by geranylgeranyl diphosphate synthase, type I: P5P86_08430.
Step 3: trans,trans-Farnesyl diphosphate + Isopentenyl diphosphate <=> Geranylgeranyl diphosphate. trans,trans-Farnesyl diphosphate + Isopentenyl diphosphate <=> Diphosphate + Geranylgeranyl diphosphate (R02061, EC 2.5.1.29). Catalysed by geranylgeranyl diphosphate synthase, type I: P5P86_08430.

## Trehalose biosynthesis, D-glucose-1P => trehalose (module M00565, partly present)
Step 1: D-Glucose 1-phosphate <=> ADP-glucose. Reaction R00948.
Step 2: ADP-glucose <=> Amylose. Reaction R02421.
Step 3: Amylose <=> Starch. Reaction R02110.
Step 4: Starch <=> Maltodextrin. Starch + n H2O <=> (n+1) Maltodextrin (R11261, EC 3.2.1.68). Catalysed by isoamylase: glgX (P5P86_04015), glgX (P5P86_14665).
Step 5: Maltodextrin <=> 1-alpha-D-[(1->4)-alpha-D-Glucosyl](n-1)-alpha-D-glucopyranoside (R01824, EC 5.4.99.15). Catalysed by (1->4)-alpha-D-glucan 1-alpha-D-glucosylmutase: treY (P5P86_04020).
Step 6: 1-alpha-D-[(1->4)-alpha-D-Glucosyl](n-1)-alpha-D-glucopyranoside <=> alpha,alpha-Trehalose. 1-alpha-D-[(1->4)-alpha-D-Glucosyl](n-1)-alpha-D-glucopyranoside + H2O <=> alpha,alpha-Trehalose + Maltodextrin (R11256, EC 3.2.1.141). Catalysed by maltooligosyltrehalose trehalohydrolase: treZ (P5P86_04025).

## Further reactions
  Acetyl-CoA <=> Acetoacetyl-CoA. 2 Acetyl-CoA <=> CoA + Acetoacetyl-CoA (R00238, EC 2.3.1.9). Catalysed by acetyl-CoA C-acetyltransferase: P5P86_02470, P5P86_14735.
  Isochorismate <=> 2-Succinyl-5-enolpyruvyl-6-hydroxy-3-cyclohexene-1-carboxylate. Isochorismate + 2-Oxoglutarate <=> 2-Succinyl-5-enolpyruvyl-6-hydroxy-3-cyclohexene-1-carboxylate + CO2 (R08165, EC 2.2.1.9). Catalysed by 2-succinyl-5-enolpyruvyl-6-hydroxy-3-cyclohexene-1-carboxylate synthase: menD (P5P86_03715).
  (1R,6R)-6-Hydroxy-2-succinylcyclohexa-2,4-diene-1-carboxylate <=> 2-Succinylbenzoate. 2-Succinylbenzoate + H2O <=> (1R,6R)-6-Hydroxy-2-succinylcyclohexa-2,4-diene-1-carboxylate (R04031, EC 4.2.1.113). Catalysed by o-succinylbenzoate synthase: P5P86_03710.
  L-Glutamate <=> L-Glutamyl-tRNA(Glu). tRNA(Glu) + L-Glutamate + ATP <=> L-Glutamyl-tRNA(Glu) + Diphosphate + AMP (R05578, EC 6.1.1.17). Catalysed by glutamyl-tRNA synthetase: gltX (P5P86_07400).
  Uroporphyrinogen III <=> Coproporphyrinogen III. Uroporphyrinogen III <=> Coproporphyrinogen III + 4 CO2 (R03197, EC 4.1.1.37). Catalysed by uroporphyrinogen decarboxylase: hemE (P5P86_17825).
  Glycolate + Oxygen <=> Glyoxylate + Hydrogen peroxide (R00475, EC 1.1.3.15). Catalysed by glycolate dehydrogenase FAD-linked subunit: P5P86_18970.
  Glycine <=> Ammonia. Glycine + Tetrahydrofolate + NAD+ <=> 5,10-Methylenetetrahydrofolate + Ammonia + CO2 + NADH + H+ (R01221, EC 1.4.1.27). Catalysed by dihydrolipoyl dehydrogenase: lpdA (P5P86_17220); glycine cleavage system T protein (aminomethyltransferase): gcvT (P5P86_13395); glycine cleavage system H protein: gcvH (P5P86_11465).
  2,5-Diamino-6-(5-phospho-D-ribosylamino)pyrimidin-4(3H)-one <=> 5-Amino-6-(5'-phosphoribosylamino)uracil. 2,5-Diamino-6-(5-phospho-D-ribosylamino)pyrimidin-4(3H)-one + H2O <=> 5-Amino-6-(5'-phosphoribosylamino)uracil + Ammonia (R03459, EC 3.5.4.26). Catalysed by diaminohydroxyphosphoribosylaminopyrimidine deaminase / 5-amino-6-(5-phosphoribosylamino)uracil reductase: ribD (P5P86_10905).
  5-Amino-6-(5'-phosphoribosylamino)uracil <=> 5-Amino-6-(5'-phospho-D-ribitylamino)uracil. 5-Amino-6-(5'-phospho-D-ribitylamino)uracil + NADP+ <=> 5-Amino-6-(5'-phosphoribosylamino)uracil + NADPH + H+ (R03458, EC 1.1.1.193). Catalysed by diaminohydroxyphosphoribosylaminopyrimidine deaminase / 5-amino-6-(5-phosphoribosylamino)uracil reductase: ribD.
  5-Amino-6-(1-D-ribitylamino)uracil + L-3,4-Dihydroxybutan-2-one 4-phosphate <=> 6,7-Dimethyl-8-(D-ribityl)lumazine. 5-Amino-6-(1-D-ribitylamino)uracil + L-3,4-Dihydroxybutan-2-one 4-phosphate <=> 6,7-Dimethyl-8-(D-ribityl)lumazine + 2 H2O + Orthophosphate (R04457, EC 2.5.1.78). Catalysed by 6,7-dimethyl-8-ribityllumazine synthase: ribH (P5P86_10925).
  D-Mannose 6-phosphate <=> D-Mannose 1-phosphate (R01818, EC 5.4.2.8). Catalysed by phosphomannomutase: P5P86_16255, P5P86_17290.
  2-C-Methyl-D-erythritol 2,4-cyclodiphosphate <=> 1-Hydroxy-2-methyl-2-butenyl 4-diphosphate. 2-C-Methyl-D-erythritol 2,4-cyclodiphosphate + 2 Reduced ferredoxin <=> 1-Hydroxy-2-methyl-2-butenyl 4-diphosphate + H2O + 2 Oxidized ferredoxin (R08689, EC 1.17.7.1). Catalysed by (E)-4-hydroxy-3-methylbut-2-enyl-diphosphate synthase: ispG (P5P86_07930).
  2-C-Methyl-D-erythritol 2,4-cyclodiphosphate <=> 1-Hydroxy-2-methyl-2-butenyl 4-diphosphate. 1-Hydroxy-2-methyl-2-butenyl 4-diphosphate + H2O + Oxidized flavodoxin <=> 2-C-Methyl-D-erythritol 2,4-cyclodiphosphate + Reduced flavodoxin (R10859, EC 1.17.7.3). Catalysed by (E)-4-hydroxy-3-methylbut-2-enyl-diphosphate synthase: ispG.
  Indoleglycerol phosphate <=> Indole. Indoleglycerol phosphate <=> Indole + D-Glyceraldehyde 3-phosphate (R02340, EC 4.2.1.20). Catalysed by tryptophan synthase alpha chain: trpA (P5P86_08705).
  L-Methionine <=> S-Adenosyl-L-methionine. Orthophosphate + Diphosphate + S-Adenosyl-L-methionine <=> ATP + L-Methionine + H2O (R00177, EC 2.5.1.6). Catalysed by S-adenosylmethionine synthetase: metK (P5P86_10845).
  (2S,4S)-4-Hydroxy-2,3,4,5-tetrahydrodipicolinate <=> 2,3,4,5-Tetrahydrodipicolinate. 2,3,4,5-Tetrahydrodipicolinate + NAD+ + H2O <=> (2S,4S)-4-Hydroxy-2,3,4,5-tetrahydrodipicolinate + NADH + H+ (R04198, EC 1.17.1.8). Catalysed by 4-hydroxy-tetrahydrodipicolinate reductase: dapB (P5P86_08040).
  (2S,4S)-4-Hydroxy-2,3,4,5-tetrahydrodipicolinate <=> 2,3,4,5-Tetrahydrodipicolinate. 2,3,4,5-Tetrahydrodipicolinate + NADP+ + H2O <=> (2S,4S)-4-Hydroxy-2,3,4,5-tetrahydrodipicolinate + NADPH + H+ (R04199, EC 1.17.1.8). Catalysed by 4-hydroxy-tetrahydrodipicolinate reductase: dapB.
  LL-2,6-Diaminoheptanedioate <=> meso-2,6-Diaminoheptanedioate (R02735, EC 5.1.1.7). Catalysed by diaminopimelate epimerase: dapF (P5P86_17925).
  meso-2,6-Diaminoheptanedioate <=> L-Lysine. meso-2,6-Diaminoheptanedioate <=> L-Lysine + CO2 (R00451, EC 4.1.1.20). Catalysed by diaminopimelate decarboxylase: lysA (P5P86_14975).
  2-Dehydro-3-deoxy-D-arabino-heptonate 7-phosphate <=> 3-Dehydroquinate. 2-Dehydro-3-deoxy-D-arabino-heptonate 7-phosphate <=> 3-Dehydroquinate + Orthophosphate (R03083, EC 4.2.3.4). Catalysed by 3-dehydroquinate synthase: aroB (P5P86_10715).
  Shikimate 3-phosphate <=> 5-O-(1-Carboxyvinyl)-3-phosphoshikimate. Phosphoenolpyruvate + Shikimate 3-phosphate <=> Orthophosphate + 5-O-(1-Carboxyvinyl)-3-phosphoshikimate (R03460, EC 2.5.1.19). Catalysed by 3-phosphoshikimate 1-carboxyvinyltransferase: aroA (P5P86_15260).
  5-O-(1-Carboxyvinyl)-3-phosphoshikimate <=> Chorismate. 5-O-(1-Carboxyvinyl)-3-phosphoshikimate <=> Chorismate + Orthophosphate (R01714, EC 4.2.3.5). Catalysed by chorismate synthase: aroC (P5P86_10705).
  Indoleglycerol phosphate <=> L-Tryptophan. L-Serine + Indoleglycerol phosphate <=> L-Tryptophan + D-Glyceraldehyde 3-phosphate + H2O (R02722, EC 4.2.1.20). Catalysed by tryptophan synthase alpha chain: trpA.
  (R)-Pantoate + beta-Alanine <=> Pantothenate. ATP + (R)-Pantoate + beta-Alanine <=> AMP + Diphosphate + Pantothenate (R02473, EC 6.3.2.1). Catalysed by pantoate--beta-alanine ligase: panC (P5P86_03470).
  L-Homoserine <=> O-Phospho-L-homoserine. ATP + L-Homoserine <=> ADP + O-Phospho-L-homoserine (R01771, EC 2.7.1.39). Catalysed by homoserine kinase: thrB (P5P86_14955).
  O-Phospho-L-homoserine <=> L-Threonine. O-Phospho-L-homoserine + H2O <=> L-Threonine + Orthophosphate (R01466, EC 4.2.3.1). Catalysed by threonine synthase: thrC (P5P86_04710), thrC (P5P86_14960).
  trans,trans-Farnesyl diphosphate <=> di-trans,poly-cis-Undecaprenyl diphosphate. trans,trans-Farnesyl diphosphate + 8 Isopentenyl diphosphate <=> di-trans,poly-cis-Undecaprenyl diphosphate + 8 Diphosphate (R06447, EC 2.5.1.31). Catalysed by undecaprenyl diphosphate synthase: P5P86_14220.
  Ultra-long-chain mono-unsaturated trans-2-enoyl-[acyl-carrier protein] <=> Ultra-long-chain mono-unsaturated acyl-[acyl-carrier protein]. Ultra-long-chain mono-unsaturated acyl-[acyl-carrier protein] + NAD+ <=> Ultra-long-chain mono-unsaturated trans-2-enoyl-[acyl-carrier protein] + NADH + H+ (R13269, EC 1.3.1.118). Catalysed by meromycolic acid enoyl-[acyl-carrier protein] reductase: fabI (P5P86_12925).
  Ultra-long-chain di-unsaturated trans-2-enoyl-[acyl-carrier protein] <=> Ultra-long-chain di-unsaturated acyl-[acyl-carrier protein]. Ultra-long-chain di-unsaturated acyl-[acyl-carrier protein] + NAD+ <=> Ultra-long-chain di-unsaturated trans-2-enoyl-[acyl-carrier protein] + NADH + H+ (R13273, EC 1.3.1.118). Catalysed by meromycolic acid enoyl-[acyl-carrier protein] reductase: fabI.
  Pyruvate <=> Phosphoenolpyruvate. ATP + Pyruvate <=> ADP + Phosphoenolpyruvate (R00200, EC 2.7.1.40). Catalysed by pyruvate kinase: pyk (P5P86_08730).
  Pyruvate <=> Acetyl-CoA. Pyruvate + CoA + NAD+ <=> Acetyl-CoA + CO2 + NADH + H+ (R00209, EC 1.2.1.104). Catalysed by pyruvate dehydrogenase E1 component: aceE (P5P86_14010); dihydrolipoyl dehydrogenase: lpdA; pyruvate dehydrogenase E2 component (dihydrolipoyllysine-residue acetyltransferase): sucB (P5P86_13410).
  Sinapyl alcohol <=> Syringyl lignin (R03919, EC 1.11.1.21). Catalysed by catalase-peroxidase: katG (P5P86_14545).
  Coniferyl alcohol <=> Guaiacyl lignin (R02596, EC 1.11.1.21). Catalysed by catalase-peroxidase: katG.
  4-Coumaryl alcohol <=> p-Hydroxyphenyl lignin (R04007, EC 1.11.1.21). Catalysed by catalase-peroxidase: katG.
  Dimethylallyl diphosphate <=> tRNA containing 6-isopentenyladenosine. Dimethylallyl diphosphate + tRNA adenine <=> Diphosphate + tRNA containing 6-isopentenyladenosine (R01122, EC 2.5.1.75). Catalysed by tRNA dimethylallyltransferase: miaA (P5P86_17935).
  2-Oxoglutarate <=> Succinyl-CoA. 2-Oxoglutarate + CoA + NAD+ <=> Succinyl-CoA + CO2 + NADH + H+ (R08549, EC 1.2.1.105). Catalysed by dihydrolipoyl dehydrogenase: lpdA.
  L-Glutamate <=> 2-Oxoglutarate. 2 L-Glutamate + NADP+ <=> L-Glutamine + 2-Oxoglutarate + NADPH + H+ (R00114, EC 1.4.1.13). Catalysed by glutamate synthase (NADPH) large chain: gltB (P5P86_08720).
  L-Glutamate <=> L-Glutamyl 5-phosphate. ATP + L-Glutamate <=> ADP + L-Glutamyl 5-phosphate (R00239, EC 2.7.2.11). Catalysed by glutamate 5-kinase: proB (P5P86_07085).
  N-Acetyl-L-glutamate <=> N-Acetyl-L-glutamate 5-phosphate. ATP + N-Acetyl-L-glutamate <=> ADP + N-Acetyl-L-glutamate 5-phosphate (R02649, EC 2.7.2.8). Catalysed by acetylglutamate kinase: argB (P5P86_11065).
  Uroporphyrinogen I <=> Coproporphyrinogen I. Uroporphyrinogen I <=> Coproporphyrinogen I + 4 CO2 (R04972, EC 4.1.1.37). Catalysed by uroporphyrinogen decarboxylase: hemE.
  L-Serine <=> Pyruvate. L-Serine <=> Pyruvate + Ammonia (R00220, EC 4.3.1.19). Catalysed by threonine dehydratase: ilvA (P5P86_05980).
  L-Serine <=> O-Phospho-L-serine. O-Phospho-L-serine + H2O <=> L-Serine + Orthophosphate (R00582, EC 3.1.3.3). Catalysed by phosphoserine phosphatase: serB (P5P86_12915).
  O-Phospho-L-serine <=> 3-Phosphonooxypyruvate. O-Phospho-L-serine + 2-Oxoglutarate <=> 3-Phosphonooxypyruvate + L-Glutamate (R04173, EC 2.6.1.52). Catalysed by phosphoserine aminotransferase: serC (P5P86_18795).
  L-Homocysteine <=> L-Methionine. 5-Methyltetrahydrofolate + L-Homocysteine <=> Tetrahydrofolate + L-Methionine (R00946, EC 2.1.1.13). Catalysed by 5-methyltetrahydrofolate--homocysteine methyltransferase: metH (P5P86_12655).
  2-(2'-Methylthio)ethylmalic acid <=> 3-(2'-Methylthio)ethylmalic acid (R08620, EC 4.2.1.170). Catalysed by 3-isopropylmalate/(R)-2-methylmalate dehydratase large subunit: leuC.
  2-Phospho-D-glycerate <=> Phosphoenolpyruvate. 2-Phospho-D-glycerate <=> Phosphoenolpyruvate + H2O (R00658, EC 4.2.1.11). Catalysed by enolase 1/2/3: eno (P5P86_05820).
  Ammonia <=> L-Glutamine. L-Glutamine + H2O <=> L-Glutamate + Ammonia (R00256, EC 3.5.1.2, 6.3.5.5). Catalysed by carbamoyl-phosphate synthase large subunit: carB; carbamoyl-phosphate synthase small subunit: carA; phosphoribosylformylglycinamidine synthase subunit PurQ / glutaminase: purQ (P5P86_00050).
  L-Proline <=> (S)-1-Pyrroline-5-carboxylate. L-Proline + NAD+ <=> (S)-1-Pyrroline-5-carboxylate + NADH + H+ (R01248, EC 1.5.1.2). Catalysed by pyrroline-5-carboxylate reductase: proC (P5P86_03560).
  L-Proline <=> (S)-1-Pyrroline-5-carboxylate. L-Proline + NADP+ <=> (S)-1-Pyrroline-5-carboxylate + NADPH + H+ (R01251, EC 1.5.1.2). Catalysed by pyrroline-5-carboxylate reductase: proC.
  ATP + Glycerol <=> ADP + sn-Glycerol 3-phosphate (R00847, EC 2.7.1.30). Catalysed by glycerol kinase: P5P86_08350.
  Phosphatidylcholine <=> 1,2-Diacyl-sn-glycerol. Phosphatidylcholine + H2O <=> 1,2-Diacyl-sn-glycerol + Choline phosphate (R01312, EC 3.1.4.3). Catalysed by phospholipase C: P5P86_06455.
  Phosphatidylethanolamine <=> 1,2-Diacyl-sn-glycerol. Phosphatidylethanolamine + H2O <=> 1,2-Diacyl-sn-glycerol + Ethanolamine phosphate (R02052, EC 3.1.4.3). Catalysed by phospholipase C: P5P86_06455.
  ADP <=> ATP. ATP + NDP <=> ADP + Nucleoside triphosphate (R00331, EC 2.7.4.6). Catalysed by nucleoside-diphosphate kinase: ndk (P5P86_07000).
  N-Acetyl-L-glutamate 5-semialdehyde <=> N-Acetyl-L-glutamate 5-phosphate. N-Acetyl-L-glutamate 5-semialdehyde + Orthophosphate + NADP+ <=> N-Acetyl-L-glutamate 5-phosphate + NADPH + H+ (R03443, EC 1.2.1.38). Catalysed by N-acetyl-gamma-glutamyl-phosphate reductase: argC (P5P86_11050).
  D-Fructose 1,6-bisphosphate <=> Glycerone phosphate + D-Glyceraldehyde 3-phosphate (R01068, EC 4.1.2.13). Catalysed by fructose-bisphosphate aldolase, class II: fbaA (P5P86_00180).
  D-Glyceraldehyde 3-phosphate <=> Glycerone phosphate (R01015, EC 5.3.1.1). Catalysed by triosephosphate isomerase (TIM): tpiA (P5P86_13085).
  D-Glyceraldehyde 3-phosphate <=> 3-Phospho-D-glyceroyl phosphate. D-Glyceraldehyde 3-phosphate + Orthophosphate + NAD+ <=> 3-Phospho-D-glyceroyl phosphate + NADH + H+ (R01061, EC 1.2.1.12). Catalysed by glyceraldehyde 3-phosphate dehydrogenase (phosphorylating): gap (P5P86_13095).
  D-Glyceraldehyde 3-phosphate + D-Fructose 6-phosphate <=> D-Erythrose 4-phosphate + D-Xylulose 5-phosphate. D-Fructose 6-phosphate + D-Glyceraldehyde 3-phosphate <=> D-Erythrose 4-phosphate + D-Xylulose 5-phosphate (R01067, EC 2.2.1.1). Catalysed by transketolase: tkt (P5P86_13045).
  D-Glyceraldehyde 3-phosphate + Sedoheptulose 7-phosphate <=> D-Xylulose 5-phosphate + D-Ribose 5-phosphate. Sedoheptulose 7-phosphate + D-Glyceraldehyde 3-phosphate <=> D-Ribose 5-phosphate + D-Xylulose 5-phosphate (R01641, EC 2.2.1.1). Catalysed by transketolase: tkt.
  D-Ribose 5-phosphate <=> D-Ribulose 5-phosphate (R01056, EC 5.3.1.6). Catalysed by ribose 5-phosphate isomerase B: P5P86_06915.
  D-Glyceraldehyde 3-phosphate + Sedoheptulose 7-phosphate <=> D-Erythrose 4-phosphate + D-Fructose 6-phosphate. Sedoheptulose 7-phosphate + D-Glyceraldehyde 3-phosphate <=> D-Erythrose 4-phosphate + D-Fructose 6-phosphate (R08575, EC 2.2.1.2). Catalysed by transaldolase: tal (P5P86_13050).
  D-Fructose 6-phosphate <=> D-Fructose 1,6-bisphosphate. D-Fructose 1,6-bisphosphate + H2O <=> D-Fructose 6-phosphate + Orthophosphate (R00762, EC 3.1.3.11). Catalysed by fructose-1,6-bisphosphatase II: glpX (P5P86_06145).
  2-Oxoadipate <=> Glutaryl-CoA. 2-Oxoadipate + CoA + NAD+ <=> Glutaryl-CoA + CO2 + NADH + H+ (R01933, EC 1.2.1.-). Catalysed by dihydrolipoyl dehydrogenase: lpdA.
  Indole <=> L-Tryptophan. L-Serine + Indole <=> L-Tryptophan + H2O (R00674, EC 4.2.1.20). Catalysed by tryptophan synthase alpha chain: trpA.
  Urea-1-carboxylate <=> CO2. Urea-1-carboxylate + H2O <=> 2 CO2 + 2 Ammonia (R00005, EC 3.5.1.54). Catalysed by allophanate hydrolase: atzF (P5P86_11585).
  Agmatine <=> Putrescine. Agmatine + H2O <=> Putrescine + Urea (R01157, EC 3.5.3.11). Catalysed by agmatinase: speB (P5P86_13775).
  Isocitrate <=> Oxalosuccinate. Isocitrate + NADP+ <=> Oxalosuccinate + NADPH + H+ (R01899, EC 1.1.1.42). Catalysed by isocitrate dehydrogenase: P5P86_17455.
  Oxalosuccinate <=> 2-Oxoglutarate. Oxalosuccinate <=> 2-Oxoglutarate + CO2 (R00268, EC 1.1.1.42). Catalysed by isocitrate dehydrogenase: P5P86_17455.
  D-Glucose 1-phosphate <=> alpha-D-Glucose 6-phosphate (R00959, EC 5.4.2.2). Catalysed by phosphoglucomutase: pgm (P5P86_00515).
  alpha-D-Glucose 6-phosphate <=> beta-D-Glucose 6-phosphate (R02739, EC 5.3.1.9). Catalysed by glucose-6-phosphate isomerase: pgi (P5P86_13055).
  beta-D-Glucose 6-phosphate <=> D-Glucono-1,5-lactone 6-phosphate. beta-D-Glucose 6-phosphate + NADP+ <=> D-Glucono-1,5-lactone 6-phosphate + NADPH + H+ (R02736, EC 1.1.1.363, 1.1.1.49). Catalysed by glucose-6-phosphate 1-dehydrogenase: zwf (P5P86_02650), zwf (P5P86_04335), zwf (P5P86_13060).
  D-Glucono-1,5-lactone 6-phosphate <=> 6-Phospho-D-gluconate. D-Glucono-1,5-lactone 6-phosphate + H2O <=> 6-Phospho-D-gluconate (R02035, EC 3.1.1.31). Catalysed by 6-phosphogluconolactonase: pgl (P5P86_13070).
  6-Phospho-D-gluconate <=> D-Ribulose 5-phosphate. 6-Phospho-D-gluconate + NADP+ <=> D-Ribulose 5-phosphate + CO2 + NADPH + H+ (R01528, EC 1.1.1.44). Catalysed by 6-phosphogluconate dehydrogenase: gnd (P5P86_01720), gndA (P5P86_15625).
  6-Phospho-D-gluconate <=> D-Ribulose 5-phosphate. 6-Phospho-D-gluconate + NAD+ <=> D-Ribulose 5-phosphate + CO2 + NADH + H+ (R10221, EC 1.1.1.343). Catalysed by 6-phosphogluconate dehydrogenase: gnd, gndA.
  beta-D-Glucose 6-phosphate <=> D-Glucono-1,5-lactone 6-phosphate. beta-D-Glucose 6-phosphate + NAD+ <=> D-Glucono-1,5-lactone 6-phosphate + NADH + H+ (R10907, EC 1.1.1.363). Catalysed by glucose-6-phosphate 1-dehydrogenase: zwf.
  alpha-D-Glucose 6-phosphate <=> beta-D-Fructose 6-phosphate (R02740, EC 5.3.1.9). Catalysed by glucose-6-phosphate isomerase: pgi.
  alpha-D-Glucose 6-phosphate <=> D-Fructose 6-phosphate (R13199, EC 5.3.1.9). Catalysed by glucose-6-phosphate isomerase: pgi.
  D-Glucose 1-phosphate <=> D-Glucose 6-phosphate (R08639, EC 5.4.2.2). Catalysed by phosphoglucomutase: pgm.
  D-Glucose 6-phosphate <=> D-Glucose. ATP + D-Glucose <=> ADP + D-Glucose 6-phosphate (R00299, EC 2.7.1.2). Catalysed by glucokinase: P5P86_13825.
  D-Glucose 6-phosphate <=> D-Fructose 6-phosphate (R00771, EC 5.3.1.9). Catalysed by glucose-6-phosphate isomerase: pgi.
  Starch <=> D-Glucose 1-phosphate. Starch + Orthophosphate <=> Amylose + D-Glucose 1-phosphate (R02111, EC 2.4.1.1). Catalysed by glycogen phosphorylase: glgP (P5P86_14670).
  Starch <=> Maltose + Dextrin. Starch <=> Dextrin + Maltose (R02112, EC 3.2.1.1). Catalysed by maltose alpha-D-glucosyltransferase / alpha-amylase: treS (P5P86_14690).
  Maltodextrin <=> Maltose. Maltodextrin + H2O <=> Maltose (R11262, EC 3.2.1.1). Catalysed by maltose alpha-D-glucosyltransferase / alpha-amylase: treS.
  Succinate <=> Succinyl-CoA. ATP + Succinate + CoA <=> ADP + Orthophosphate + Succinyl-CoA (R00405, EC 6.2.1.5). Catalysed by succinyl-CoA synthetase alpha subunit: sucD (P5P86_17500); succinyl-CoA synthetase beta subunit: sucC (P5P86_17505).
  Succinate <=> Fumarate. Quinone + Succinate <=> Hydroquinone + Fumarate (R02164, EC 1.3.5.1). Catalysed by succinate dehydrogenase flavoprotein subunit: P5P86_17395.
  L-Threonine <=> 2-Oxobutanoate. L-Threonine <=> 2-Oxobutanoate + Ammonia (R00996, EC 4.3.1.19). Catalysed by threonine dehydratase: ilvA.
  Aminofructose 6-phosphate <=> Iminoerythrose 4-phosphate. Aminofructose 6-phosphate + D-Ribose 5-phosphate <=> Iminoerythrose 4-phosphate + Sedoheptulose 7-phosphate (R06590, EC 2.2.1.1). Catalysed by transketolase: tkt.
  IMP <=> 1-(5'-Phosphoribosyl)-5-formamido-4-imidazolecarboxamide. IMP + H2O <=> 1-(5'-Phosphoribosyl)-5-formamido-4-imidazolecarboxamide (R01127, EC 3.5.4.10). Catalysed by phosphoribosylaminoimidazolecarboxamide formyltransferase / IMP cyclohydrolase: purH (P5P86_17480).
  Xanthosine 5'-phosphate <=> Xanthine. Xanthosine 5'-phosphate + Diphosphate <=> Xanthine + 5-Phospho-alpha-D-ribose 1-diphosphate (R02142, EC 2.4.2.8). Catalysed by hypoxanthine phosphoribosyltransferase: hpt (P5P86_03375).
  Sulfate <=> Adenylyl sulfate. ATP + Sulfate <=> Diphosphate + Adenylyl sulfate (R00529, EC 2.7.7.4). Catalysed by sulfate adenylyltransferase subunit 2: cysD (P5P86_19100).
  L-Asparagine <=> L-Aspartate. ATP + L-Aspartate + L-Glutamine + H2O <=> AMP + Diphosphate + L-Asparagine + L-Glutamate (R00578, EC 6.3.5.4). Catalysed by asparagine synthase (glutamine-hydrolysing): asnB (P5P86_05680).
  Ethanol <=> Acetaldehyde. Ethanol + NAD+ <=> Acetaldehyde + NADH + H+ (R00754, EC 1.1.1.1). Catalysed by alcohol dehydrogenase: P5P86_01335; alcohol dehydrogenase, propanol-preferring: P5P86_01780.
  5-Phosphoribosylamine <=> 5-Phospho-alpha-D-ribose 1-diphosphate. 5-Phosphoribosylamine + Diphosphate + L-Glutamate <=> L-Glutamine + 5-Phospho-alpha-D-ribose 1-diphosphate + H2O (R01072, EC 2.4.2.14). Catalysed by amidophosphoribosyltransferase: purF (P5P86_20035).
  beta-D-Glucose <=> beta-D-Glucose 6-phosphate. ATP + beta-D-Glucose <=> ADP + beta-D-Glucose 6-phosphate (R01600, EC 2.7.1.2). Catalysed by glucokinase: P5P86_13825.
  alpha-D-Glucose <=> alpha-D-Glucose 6-phosphate. ATP + alpha-D-Glucose <=> ADP + alpha-D-Glucose 6-phosphate (R01786, EC 2.7.1.2). Catalysed by glucokinase: P5P86_13825.
  5'-Phosphoribosylglycinamide <=> 5'-Phosphoribosyl-N-formylglycinamide. 10-Formyltetrahydrofolate + 5'-Phosphoribosylglycinamide <=> Tetrahydrofolate + 5'-Phosphoribosyl-N-formylglycinamide (R04325, EC 2.1.2.2). Catalysed by phosphoribosylglycinamide formyltransferase 1: purN (P5P86_17485).
  5'-Phosphoribosyl-N-formylglycinamide <=> 2-(Formamido)-N1-(5'-phosphoribosyl)acetamidine. ATP + 5'-Phosphoribosyl-N-formylglycinamide + L-Glutamine + H2O <=> ADP + Orthophosphate + 2-(Formamido)-N1-(5'-phosphoribosyl)acetamidine + L-Glutamate (R04463, EC 6.3.5.3). Catalysed by phosphoribosylformylglycinamidine synthase subunit PurS: purS (P5P86_00055); phosphoribosylformylglycinamidine synthase subunit PurQ / glutaminase: purQ; phosphoribosylformylglycinamidine synthase subunit PurL: purL (P5P86_00025).
  2-(Formamido)-N1-(5'-phosphoribosyl)acetamidine <=> Aminoimidazole ribotide. ATP + 2-(Formamido)-N1-(5'-phosphoribosyl)acetamidine <=> ADP + Orthophosphate + Aminoimidazole ribotide (R04208, EC 6.3.3.1). Catalysed by phosphoribosylformylglycinamidine cyclo-ligase: purM (P5P86_20030).
  1-(5-Phospho-D-ribosyl)-5-amino-4-imidazolecarboxylate <=> 1-(5'-Phosphoribosyl)-5-amino-4-(N-succinocarboxamide)-imidazole. ATP + 1-(5-Phospho-D-ribosyl)-5-amino-4-imidazolecarboxylate + L-Aspartate <=> ADP + Orthophosphate + 1-(5'-Phosphoribosyl)-5-amino-4-(N-succinocarboxamide)-imidazole (R04591, EC 6.3.2.6). Catalysed by phosphoribosylaminoimidazole-succinocarboxamide synthase: P5P86_00070.
  1-(5'-Phosphoribosyl)-5-amino-4-(N-succinocarboxamide)-imidazole <=> 1-(5'-Phosphoribosyl)-5-amino-4-imidazolecarboxamide. 1-(5'-Phosphoribosyl)-5-amino-4-(N-succinocarboxamide)-imidazole <=> Fumarate + 1-(5'-Phosphoribosyl)-5-amino-4-imidazolecarboxamide (R04559, EC 4.3.2.2). Catalysed by adenylosuccinate lyase: purB (P5P86_00105).
  1-(5'-Phosphoribosyl)-5-amino-4-imidazolecarboxamide <=> 1-(5'-Phosphoribosyl)-5-formamido-4-imidazolecarboxamide. 10-Formyltetrahydrofolate + 1-(5'-Phosphoribosyl)-5-amino-4-imidazolecarboxamide <=> Tetrahydrofolate + 1-(5'-Phosphoribosyl)-5-formamido-4-imidazolecarboxamide (R04560, EC 2.1.2.3). Catalysed by phosphoribosylaminoimidazolecarboxamide formyltransferase / IMP cyclohydrolase: purH.
  Diplopterol <=> Squalene. Squalene + H2O <=> Diplopterol (R07323, EC 4.2.1.129). Catalysed by squalene-hopene/tetraprenyl-beta-curcumene cyclase: shc (P5P86_04185).
  Butanoyl-CoA <=> Crotonoyl-CoA. Butanoyl-CoA + NADP+ <=> Crotonoyl-CoA + NADPH + H+ (R09738, EC 1.3.1.86). Catalysed by crotonyl-CoA reductase: ccrA (P5P86_14750).
  Links Very-long-chain acyl-[acyl-carrier protein] and Very-long-chain trans-2-enoyl-[acyl-carrier protein]. Very-long-chain acyl-[acyl-carrier protein] + NAD+ <=> Very-long-chain trans-2-enoyl-[acyl-carrier protein] + NADH + H+ (R13265, EC 1.3.1.118). Catalysed by meromycolic acid enoyl-[acyl-carrier protein] reductase: fabI.
  Sucrose <=> D-Fructose. Sucrose + H2O <=> D-Fructose + D-Glucose (R00801, EC 3.2.1.20). Catalysed by alpha-glucosidase: P5P86_04630.
  alpha,alpha'-Trehalose 6-phosphate <=> alpha,alpha-Trehalose. alpha,alpha'-Trehalose 6-phosphate + H2O <=> alpha,alpha-Trehalose + Orthophosphate (R02778, EC 3.1.3.12). Catalysed by trehalose 6-phosphate phosphatase: otsB (P5P86_04705).
  (S)-3-Methyl-2-oxopentanoic acid + Enzyme N6-(lipoyl)lysine <=> [Dihydrolipoyllysine-residue (2-methylpropanoyl)transferase] S-(2-methylbutanoyl)dihydrolipoyllysine + CO2 (R04225, EC 1.2.4.4). Catalysed by 2-oxoisovalerate dehydrogenase E1 component subunit alpha: pdhA (P5P86_00570).
  Enzyme N6-(dihydrolipoyl)lysine + NAD+ <=> Enzyme N6-(lipoyl)lysine + NADH + H+ (R07618, EC 1.8.1.4). Catalysed by dihydrolipoyl dehydrogenase: lpdA.
  Long-chain acyl-[acyl-carrier protein] + NAD+ <=> Long-chain trans-2-enoyl-[acyl-carrier protein] + NADH + H+ (R13261, EC 1.3.1.118). Catalysed by meromycolic acid enoyl-[acyl-carrier protein] reductase: fabI.

## Modules complete in this genome
  Valine/isoleucine biosynthesis, pyruvate => valine / 2-oxobutanoate => isoleucine (M00019)
  Histidine biosynthesis, PRPP => histidine (M00026)
  Leucine biosynthesis, 2-oxoisovalerate => 2-oxoisocaproate (M00432)
